Glutathione metabolism - Arthrobacter sp. 'calajunan' LS16
KEGG pathway arl00480
Organism: Arthrobacter sp. 'calajunan' LS16 (Prokaryotes > Bacteria > Actinomycetota > Arthrobacter)
Projected from a reference pathway through KEGG orthologs, so not all of it need apply to this organism.
Only part of this genome's gene assignments is listed here.
Class: Metabolism > Metabolism of other amino acids

Reactions
  L-Glutamate => gamma-L-Glutamyl-L-cysteine. ATP + L-Glutamate + L-Cysteine <=> ADP + Orthophosphate + gamma-L-Glutamyl-L-cysteine (R00894, EC 6.3.2.2). Catalysed by glutamate---cysteine ligase / carboxylate-amine ligase: AFL94_11850.
  5-Oxoproline => L-Glutamate. ATP + 5-Oxoproline + 2 H2O <=> ADP + Orthophosphate + L-Glutamate (R00251, EC 3.5.2.9). Catalysed by 5-oxoprolinase (ATP-hydrolysing) subunit A: AFL94_03090.
  Glutathione => Cys-Gly + L-Glutamate. Glutathione + H2O <=> Cys-Gly + L-Glutamate (R00494, EC 3.4.19.13). Catalysed by gamma-glutamyltranspeptidase / glutathione hydrolase: AFL94_01350.
  Cys-Gly => Glycine + L-Cysteine. Cys-Gly + H2O <=> L-Cysteine + Glycine (R00899, EC 3.4.11.1, 3.4.11.2). Catalysed by leucyl aminopeptidase: AFL94_10735; aminopeptidase N: AFL94_08055, AFL94_09800.
  Glutathione + L-Amino acid => (5-L-Glutamyl)-L-amino acid + Cys-Gly. Glutathione + L-Amino acid <=> Cys-Gly + (5-L-Glutamyl)-L-amino acid (R01262, EC 2.3.2.2). Catalysed by gamma-glutamyltranspeptidase / glutathione hydrolase: AFL94_01350.
  R-S-Glutathione => R-S-Cysteinylglycine + L-Glutamate. R-S-Glutathione + H2O <=> R-S-Cysteinylglycine + L-Glutamate (R03916, EC 2.3.2.2). Catalysed by gamma-glutamyltranspeptidase / glutathione hydrolase: AFL94_01350.
  R-S-Cysteinylglycine => S-Substituted L-cysteine + Glycine. R-S-Cysteinylglycine + H2O <=> S-Substituted L-cysteine + Glycine (R04951, EC 3.4.11.1, 3.4.11.2). Catalysed by leucyl aminopeptidase: AFL94_10735; aminopeptidase N: AFL94_08055, AFL94_09800.
  NADP+ => NADPH. Isocitrate + NADP+ <=> 2-Oxoglutarate + CO2 + NADPH + H+ (R00267, EC 1.1.1.42). Catalysed by isocitrate dehydrogenase: AFL94_03110.
  NADP+ => NADPH. 6-Phospho-D-gluconate + NADP+ <=> D-Ribulose 5-phosphate + CO2 + NADPH + H+ (R01528, EC 1.1.1.44). Catalysed by 6-phosphogluconate dehydrogenase: AFL94_07740.
  NADP+ => NADPH. beta-D-Glucose 6-phosphate + NADP+ <=> D-Glucono-1,5-lactone 6-phosphate + NADPH + H+ (R02736, EC 1.1.1.363, 1.1.1.49). Catalysed by glucose-6-phosphate 1-dehydrogenase: AFL94_09975.
